One subsystem of 45254.7 (emmamglass/ProbioticsAndWomensHealth), a genome-scale metabolic model of Indolivaga capnocytophagoides: 14 reactions and 14 genes.
The model file names no subsystems; reactions are grouped by the subsystem or pathway that their identifiers have in BiGG, VMH, KEGG or MetaCyc, so a group may be only a fragment of its pathway.
Gene identifiers with a prefix, such as dys:G7050_13245, appear to be sequence matches in KEGG and can belong to other species.

reaction | equation | compartment | EC | gene rule | PMID
5-Formyltetrahydrofolate Cyclo-Ligase | 5-Formyltetrahydrofolate + ATP → ADP + Phosphate + 5-10-Methenyltetrahydrofolate | cytosol | 6.3.3.2 | dys:G7050_13245 or lpil:LIP_0154 | -
N2-Formyl-N1-(5-phospho-D-ribosyl)glycinamide formyltransferase | 2 H+ + Tetrahydrofolate + N-Formyl-GAR ⇌ 5-10-Methenyltetrahydrofolate + H2O + GAR | cytosol | 2.1.2.2 | dys:G7050_08740 | -
Methenyltetrahydrofolate Cyclohydrolase | H+ + 10-Formyltetrahydrofolate ⇌ H2O + 5-10-Methenyltetrahydrofolate | cytosol | 3.5.4.9 | dys:G7050_10200 | -
Methylenetetrahydrofolate Dehydrogenase (Nadp+) | NADPH + 5-10-Methenyltetrahydrofolate ⇌ NADP + 5-10-Methylenetetrahydrofolate | cytosol | 1.5.1.5 | dys:G7050_10200 | -
5-Methyltetrahydrofolate:Nad+ Oxidoreductase | 5-10-Methylenetetrahydrofolate + NADH + H+ ⇌ 5-Methyltetrahydrofolate + NAD | cytosol | 1.5.1.20 | dys:G7050_02020 | -
5,10-methylenetetrahydrofolate reductase (FADH)-(NADP) | NADPH + H+ + 5-10-Methylenetetrahydrofolate ⇌ NADP + 5-Methyltetrahydrofolate | cytosol | 1.5.1.20 | dys:G7050_02020 | -
10-Formyltetrahydrofolate:L-methionyl-tRNA N-formyltransferase | L-Methionyl-tRNA + 10-Formyltetrahydrofolate ⇌ N-Formylmethionyl-tRNA + H+ + Tetrahydrofolate | cytosol | 2.1.2.9 | ppol:X809_24445 or srb:P148_SR1C001G0826 or dys:G7050_14860 or thef:E1B22_08265 or eat:EAT1b_2867 | -
Formate--Tetrahydrofolate Ligase | ATP + Formate + Tetrahydrofolate ⇌ ADP + Phosphate + 10-Formyltetrahydrofolate | cytosol | 6.3.4.3 | dys:G7050_06230 or asac:ATHSA_0965 | -
5,6,7,8-Tetrahydrofolate:Nadp+ Oxidoreductase | Folate + 2 NADPH + 2 H+ ⇌ 2 NADP + Tetrahydrofolate | cytosol | 1.5.1.3 | fia:NA23_00130 or dys:G7050_10340 | -
5,6,7,8-tetrahydrofolate:NADP+ oxidoreductase | NADP + Tetrahydrofolate ⇌ NADPH + H+ + Dihydrofolate | cytosol | 1.5.1.3 | fia:NA23_00130 or dys:G7050_10340 | -
Dihydrofolate:NAD+ oxidoreductase | NAD + Dihydrofolate ⇌ NADH + H+ + Folate | cytosol | 1.5.1.3 | fia:NA23_00130 or dys:G7050_10340 | -
5,6,7,8-Tetrahydrofolate:NAD+ oxidoreductase | 2 NAD + Tetrahydrofolate ⇌ 2 NADH + 2 H+ + Folate | cytosol | 1.5.1.3 | fia:NA23_00130 or dys:G7050_10340 | -
Dihydrofolate:NADP+ oxidoreductase | NADP + Dihydrofolate ⇌ NADPH + H+ + Folate | cytosol | 1.5.1.3 | fia:NA23_00130 or dys:G7050_10340 | -
5,6,7,8-Tetrahydrofolate:NAD+ oxidoreductase | NADH + H+ + Dihydrofolate ⇌ NAD + Tetrahydrofolate | cytosol | 1.5.1.3 | fia:NA23_00130 or dys:G7050_10340 | -

Genes: dys:G7050_02020, ppol:X809_24445, srb:P148_SR1C001G0826, dys:G7050_14860, thef:E1B22_08265, eat:EAT1b_2867, dys:G7050_06230, asac:ATHSA_0965, dys:G7050_08740, dys:G7050_13245, lpil:LIP_0154, fia:NA23_00130, dys:G7050_10340, dys:G7050_10200

Subsystem: One carbon pool by folate